One subsystem of bin_067 (David-Lee86/min-com-choc), a genome-scale metabolic model of an organism or community that the file does not name: 5 reactions and 1 gene.

1. Uroporphyrinogen-III carboxy-lyase
   uroporphyrinogen-III + 4 H+ -> coproporphyrinogen III + 4 CO2  (cytosol)

2. RXN-17517
   coproporphyrinogen III + 3 dioxygen -> coproporphyrin III + 3 hydrogen peroxide  (cytosol)

3. RXN-17518
   coproporphyrin III + Fe2+ -> Fe-coproporphyrin III + 2 H+  (cytosol)
   Genes: bin_067_contig8_272137_273129_-

4. RXN-19755
   Fe-coproporphyrin III + hydrogen peroxide + H+ -> harderoheme III + CO2 + 2 H2O  (cytosol)

5. RXN-19756
   harderoheme III + hydrogen peroxide + H+ -> protoheme + CO2 + 2 H2O  (cytosol)

Subsystem: heme b biosynthesis IV (Gram-positive bacteria)